One subsystem of KBase model GCF_000300135.1, a genome-scale metabolic model of Leuconostoc carnosum JB16: 4 reactions and 3 genes.
The model file names no subsystems; reactions are grouped by the subsystem or pathway that their identifiers have in BiGG, VMH, KEGG or MetaCyc, so a group may be only a fragment of its pathway.

- L-ribulose-5-phosphate <=> D-Xylulose5-phosphate in the cytosol. L-ribulose-5-phosphate 4-epimerase (EC 5.1.3.4), encoded by C270_RS00430.
- UTP + Glucose-1-phosphate <=> PPi + UDP-glucose in the cytosol. UTP:alpha-D-glucose-1-phosphate uridylyltransferase (EC 2.7.7.9), encoded by C270_RS02670.
- NADP + L-Lyxitol <=> NADPH + H+ + L-Arabinose in the cytosol. L-Arabitol:NADP+ 1-oxidoreductase (EC 1.1.1.21), encoded by C270_RS07710.
- H2O + NADP + 2,5-Dioxopentanoate => NADPH + 2-Oxoglutarate + 2 H+ in the cytosol. 2,5-dioxopentanoate:NADP+ 5-oxidoreductase (EC 1.2.1.26, 1.2.1.3), no gene assigned.

Subsystem: Pentose and glucuronate interconversions